formate assimilation into 5,10-methylenetetrahydrofolate in Collinsella aerofaciens ATCC 25986
Subsystem of Generated by homology with MetaCyc database (JunGeng/Microbiota-D3), a genome-scale metabolic model of Collinsella aerofaciens ATCC 25986. It holds 3 reactions and 2 genes.

- ATP + formate + H4PteGlun ⇌ ADP + FORMYL-THF-GLU-N + phosphate in the system. formate--tetrahydrofolate ligase;formate:tetrahydrofolate ligase;formyltetrahydrofolate synthetase;formate:tetrahydropteroylpolyglutamate ligase;formate-tetrahydrofolate ligase (EC 6.3.4.3), encoded by GXM19_RS04605.
- 5-10-METHENYL-THF-GLU-N + H2O ⇌ FORMYL-THF-GLU-N + H+ in the system. methenyl tetrahydrofolate cyclohydrolase;methenyltetrahydrofolate cyclohydrolase;5,10-methenyltetrahydrofolate 5-hydrolase (decyclizing);5,10-methenyl-tetrahydropteroyl-[gamma-Glu] 5-hydrolase (decyclizing) (EC 3.5.4.9), encoded by GXM19_RS04545.
- (-)CH2H4folate + NADP+ ⇌ 5-10-METHENYL-THF-GLU-N + NADPH in the system. NADP-dependent methylene tetrahydrofolate dehydrogenase;NADP+-dependent methylenetetrahydrofolate dehydrogenase;NADP-dependent methylenetetrahydrofolate dehydrogenase;5,10-methylenetetrahydrofolate:NADP+ oxidoreductase (EC 1.5.1.5), encoded by GXM19_RS04545.

Genes: GXM19_RS04605, GXM19_RS04545